Sesquiterpenoid and triterpenoid biosynthesis - Pseudonocardia sp. HH130629-09
KEGG pathway pseh00909
Organism: Pseudonocardia sp. HH130629-09 (Prokaryotes > Bacteria > Actinomycetota > Pseudonocardia)
Derived from the reference map by orthology, which does not show that the pathway is active here.
Class: Metabolism > Metabolism of terpenoids and polyketides

[Reactions]
  Squalene <=> Diploptene (R07322, EC 5.4.99.17). Catalysed by squalene-hopene/tetraprenyl-beta-curcumene cyclase: XF36_18915.
  Squalene => Diplopterol. Squalene + H2O <=> Diplopterol (R07323, EC 4.2.1.129). Catalysed by squalene-hopene/tetraprenyl-beta-curcumene cyclase: XF36_18915.
